Sthapylococcus_epidermidis_RP62A_Desdoblada (biogacop/Sepidermidis_Analysis): genome-scale metabolic model of an organism or community that the file does not name
File Sthapylococcus_epidermidis_RP62A_Desdoblada.xml in the GitHub repository biogacop/Sepidermidis_Analysis.

The model has 759 reactions, 864 metabolites and 0 genes. Metabolites by compartment: defaultCompartment 864.

Subsystems (reactions, genes):
- Reactions with no subsystem: 683, 0
- Exchange and demand reactions: 76, 0